A KEGG organism pathway
Organism: Aquimarina sp. ERC-38 (Prokaryotes > Bacteria > Bacteroidota > Aquimarina)
Projected from a reference pathway through KEGG orthologs, so not all of it need apply to this organism.

Genes:
- NBT05_15450: peptidylprolyl isomerase [K03767; EC 5.2.1.8]
- NBT05_16045: peptidylprolyl isomerase [K03767; EC 5.2.1.8]

The pathway described above: Viral life cycle - HIV-1 - Aquimarina sp. ERC-38
KEGG pathway aqe03250
Class: Genetic Information Processing > Information processing in viruses
